Pathway: Streptomycin biosynthesis - Halomonas sp. MS1
KEGG pathway hams00521
Organism: Halomonas sp. MS1 (Prokaryotes > Bacteria > other Gammaproteobacteria > Halomonas)
Derived from the reference map by orthology, which does not show that the pathway is active here.
Only part of this genome's gene assignments is listed here.
Class: Metabolism > Biosynthesis of other secondary metabolites

Streptomycin is an aminocyclitol-aminoglycoside antibiotic produced by Streptomyces griseus. Streptomycin consists of aminocyclitol (streptidine), 6-deoxyhexose (streptose), and N-methyl-L-glucosamine moieties, which are formed by independent biosynthetic pathways. All of the moieties are derived from D-glucose. The streptidine moiety is synthesized via myo-inositol, which is then oxidized at C-1 and transaminated to give scyllo-inosamine. After phosphorylation, the compound is transamidinated by arginine. The same procedure is repeated at the C-3 position. The streptose moiety is made from D-glucose via a dTDP-glucose pathway. The exact biosynthetic route for the N-methyl-L-glucosamine moiety is unknown, though the biosynthetic gene cluster have been proposed.

dTDP-L-Rha biosynthesis, Glc-1P => dTDP-L-Rha (module M00793, complete in this genome)
1) D-Glucose 1-phosphate => dTDP-glucose. dTTP + D-Glucose 1-phosphate <=> Diphosphate + dTDP-glucose (R02328, EC 2.7.7.24). Catalysed by glucose-1-phosphate thymidylyltransferase: rfbA (NF683_20795).
2) dTDP-glucose => dTDP-4-oxo-6-deoxy-D-glucose. dTDP-glucose <=> dTDP-4-oxo-6-deoxy-D-glucose + H2O (R06513, EC 4.2.1.46). Catalysed by dTDP-glucose 4,6-dehydratase: rfbB (NF683_20805).
3) dTDP-4-oxo-6-deoxy-D-glucose <=> dTDP-4-dehydro-beta-L-rhamnose (R06514, EC 5.1.3.13). Catalysed by dTDP-4-dehydrorhamnose 3,5-epimerase: rfbC (NF683_10940), rfbC (NF683_20790).
4) dTDP-4-dehydro-beta-L-rhamnose => dTDP-L-rhamnose. Reaction R02777.

Further reactions
- D-Glucose 1-phosphate <=> D-Glucose 6-phosphate (R08639, EC 5.4.2.2). Catalysed by phosphoglucomutase: pgm (NF683_20625).
- myo-Inositol => 2,4,6/3,5-Pentahydroxycyclohexanone. myo-Inositol + NAD+ <=> 2,4,6/3,5-Pentahydroxycyclohexanone + NADH + H+ (R01183, EC 1.1.1.18). Catalysed by myo-inositol 2-dehydrogenase / D-chiro-inositol 1-dehydrogenase: iolG (NF683_04710).
- D-Glucose => D-Glucose 6-phosphate. ATP + D-Glucose <=> ADP + D-Glucose 6-phosphate (R00299, EC 2.7.1.2). Catalysed by glucokinase: glk (NF683_14600).

Modules complete in this genome
- dTDP-L-Rha biosynthesis, Glc-1P => dTDP-L-Rha (M00793)
